170187.11 (emmamglass/PATHGENN): Glycine, serine and threonine metabolism
Organism: Streptococcus pneumoniae TIGR4
13 reactions and 21 genes.
The model file names no subsystems; reactions are grouped by the subsystem or pathway that their identifiers have in BiGG, VMH, KEGG or MetaCyc, so a group may be only a fragment of its pathway.
Gene identifiers with a prefix, such as spn:SP_1161, appear to be sequence matches in KEGG and can belong to other species.

1. dihydrolipoylprotein:NAD+ oxidoreductase, EC 1.8.1.4
   Dihydrolipolprotein + NAD <=> Lipoylprotein + NADH + H+  (cytosol)
   Genes: spn:SP_1161

2. L-O-Phosphoserine phosphohydrolase, EC 3.1.3.3
   phosphoserine + H2O => Phosphate + L-Serine  (cytosol)
   Genes: obj:EIO64_02585 or ddl:Desdi_2064 or snp:SPAP_1068 or spx:SPG_1043

3. L-Serine Ammonia-Lyase, EC 4.2.1.13, 4.3.1.17, 4.3.1.19
   L-Serine => NH3 + Pyruvate  (cytosol)
   Genes: spn:SP_0106 or spn:SP_0105 or spn:SP_0450

4. Tryptophan Synthase, EC 4.2.1.20
   L-Serine + Indoleglycerol phosphate <=> H2O + L-Tryptophan + Glyceraldehyde3-phosphate  (cytosol)
   Genes: spn:SP_1811 or spn:SP_1812

5. 5,10-Methylenetetrahydrofolate:glycine hydroxymethyltransferase, EC 2.1.2.1
   L-Serine + Tetrahydrofolate <=> Glycine + 5-10-Methylenetetrahydrofolate + H2O  (cytosol)
   Genes: fnc:HMPREF0946_01282 or spn:SP_1024

6. ATP:L-homoserine O-phosphotransferase, EC 2.7.1.39
   L-Homoserine + ATP => O-Phospho-L-homoserine + ADP + H+  (cytosol)
   Genes: snu:SPNA45_00843 or spn:SP_1360

7. O-Phospho-L-homoserine phospho-lyase (adding water), EC 4.2.3.1, 4.2.99.2
   H2O + O-Phospho-L-homoserine => L-Threonine + Phosphate  (cytosol)
   Genes: spn:SP_2066

8. L-serine dehydratase, EC 4.3.1.19
   L-Threonine => NH3 + 2-Oxobutyrate  (cytosol)
   Genes: spn:SP_0450

9. Aspartate Kinase, EC 2.7.2.4
   ATP + L-Aspartate <=> ADP + 4-Phospho-L-aspartate  (cytosol)
   Genes: spn:SP_0413

10. Aspartate-Semialdehyde Dehydrogenase, EC 1.2.1.11
   4-Phospho-L-aspartate + NADPH + H+ <=> L-Aspartate4-semialdehyde + NADP + Phosphate  (cytosol)
   Genes: spn:SP_1013 or kci:CKCE_0405

11. Homoserine Dehydrogenase, EC 1.1.1.3
   NAD + L-Homoserine <=> NADH + H+ + L-Aspartate4-semialdehyde  (cytosol)
   Genes: spn:SP_1361

12. Homoserine Dehydrogenase, EC 1.1.1.3
   NADP + L-Homoserine <=> NADPH + H+ + L-Aspartate4-semialdehyde  (cytosol)
   Genes: spn:SP_1361

13. R09800, EC 3.5.4.44
   Ectoine + H2O <=> (2S)-2-acetamido-4-aminobutanoate  (cytosol)
   Genes: ble:BleG1_4014 or palg:HFP57_02005

Genes: spn:SP_0106, spn:SP_0105, spn:SP_0450, spn:SP_1811, spn:SP_1812, fnc:HMPREF0946_01282, spn:SP_1024, spn:SP_1161, obj:EIO64_02585, ddl:Desdi_2064, snp:SPAP_1068, spx:SPG_1043, spn:SP_1013, kci:CKCE_0405, snu:SPNA45_00843, spn:SP_1360, spn:SP_2066, spn:SP_0413, ble:BleG1_4014, palg:HFP57_02005, spn:SP_1361